Glycerophospholipid metabolism in Bacillus wiedmannii MM3 (part 1 of 2)
Subsystem of AGORA2 Bacillus wiedmannii MM3, a genome-scale metabolic model of Bacillus wiedmannii MM3, version 2.01. It holds 201 reactions and 88 genes.

1. 14-methyl-hexa-decanoyl-ACP[acyl-carrier-protein] transferase (AIHPDCOATA), EC 2.3.1.180
   14-methyl-hexa-decanoyl-ACP + CoA ⇌ acyl carrier protein + fa12coa,Anteiso-C17:0 CoA Anteisoheptadecanoyl-CoA  (cytosol)
   Genes: BCERE0006_RS18045 or WP_000516944.1

2. 2-methylbutanoyl-CoA[acyl-carrier-protein] transferase (2MBCOATA), EC 2.3.1.180
   2-methylbutanoyl-CoA(4-) + acyl carrier protein ⇌ 2-methylbutanoyl-ACP,2-methylbutyryl-ACP + CoA  (cytosol)
   Genes: BCERE0006_RS18045 or WP_000516944.1

3. 12-methyl-tetra-decanoyl-ACP[acyl-carrier-protein] transferase (AIPDCOATA), EC 2.3.1.180
   12-methyl-tetra-decanoyl-ACP + CoA ⇌ acyl carrier protein + fa4coa,Anteiso-C15:0 CoA Anteisopentadecanoyl-CoA  (cytosol)
   Genes: BCERE0006_RS18045 or WP_000516944.1

4. 2-methylpropionyl-CoA[acyl-carrier-protein] transferase (IBCOATA), EC 2.3.1.180
   acyl carrier protein + isobutyryl-CoA(4-) ⇌ 2-methylpropionyl-ACP,isobutyryl-ACP + CoA  (cytosol)
   Genes: BCERE0006_RS18045 or WP_000516944.1

5. 14-methyl-pentadecanoyl-ACP[acyl-carrier-protein] transferase (IHDCOATA), EC 2.3.1.180
   14-methyl-pentadecanoyl-ACP + CoA ⇌ acyl carrier protein + fa6coa,Iso-C16:0 CoA Isohexadecanoyl-CoA  (cytosol)
   Genes: WP_000516944.1 or BCERE0006_RS18045

6. 15-methyl-hexa-decanoyl-ACP[acyl-carrier-protein] transferase (IHPDCOATA), EC 2.3.1.180
   15-methyl-hexa-decanoyl-ACP + CoA ⇌ acyl carrier protein + fa11coa, Iso-C17:0 CoA Isoheptadecanoyl-CoA  (cytosol)
   Genes: BCERE0006_RS18045 or WP_000516944.1

7. 13-methyl-tetra-decanoyl-ACP[acyl-carrier-protein] transferase (IPDCOATA), EC 2.3.1.180
   13-methyl-tetra-decanoyl-ACP + CoA ⇌ acyl carrier protein + fa3coa,Iso-C15:0 CoA Isopentadecanoyl-CoA  (cytosol)
   Genes: BCERE0006_RS18045 or WP_000516944.1

8. 12-methyl-tridecanoyl-ACP[acyl-carrier-protein] transferase (ITDCOATA), EC 2.3.1.180
   12-methyl-tridecanoyl-ACP + CoA ⇌ acyl carrier protein + fa1coa,Iso-C14:0 CoA Isotetradecanoyl-CoA  (cytosol)
   Genes: BCERE0006_RS18045 or WP_000516944.1

9. 3-methylbutanoyl-CoA[acyl-carrier-protein] transferase (IVCOATA), EC 2.3.1.180
   acyl carrier protein + Isovaleryl-CoA ⇌ 3-methylbutanoyl-ACP,isovaleryl-ACP + CoA  (cytosol)
   Genes: BCERE0006_RS18045 or WP_000516944.1

10. hexadecanoyl-ACP[acyl-carrier-protein] transferase (PMTCOATA), EC 2.3.1.180
   CoA + Palmitoyl-ACP (n-C16:0ACP) ⇌ acyl carrier protein + Palmitoyl-CoA (n-C16:0CoA)  (cytosol)
   Genes: WP_000516944.1 or BCERE0006_RS18045

11. stearyl-ACP[acyl-carrier-protein] transferase (STCOATA), EC 2.3.1.180
   CoA + Octadecanoyl-ACP (n-C18:0ACP) ⇌ acyl carrier protein + Stearoyl-CoA (n-C18:0CoA)  (cytosol)
   Genes: BCERE0006_RS18045 or WP_000516944.1

12. tetradecanoyl-ACP[acyl-carrier-protein] transferase (TDCOATA), EC 2.3.1.180
   CoA + Myristoyl-ACP (n-C14:0ACP) ⇌ acyl carrier protein + Tetradecanoyl-CoA (n-C14:0CoA)  (cytosol)
   Genes: WP_000516944.1 or BCERE0006_RS18045

13. myristoyl-1-acylglycerol-3-phosphate O-acyltransferase (ACOAAGPAT140), EC 2.3.1.51
   1-tetradecanoyl-sn-glycerol 3-phosphate + Tetradecanoyl-CoA (n-C14:0CoA) → CoA + 1,2-ditetradecanoyl-sn-glycerol 3-phosphate  (cytosol)
   Genes: BCERE0006_RS10320 or WP_000277788.1 or WP_000616594.1 or BCERE0006_RS27845

14. CDP-diacylglycerol synthetase (n-C14:0) (DASYN140), EC 2.7.7.41
   CTP + H+ + 1,2-ditetradecanoyl-sn-glycerol 3-phosphate → CDP-1,2-ditetradecanoylglycerol + Diphosphate  (cytosol)
   Genes: WP_000813596.1 or BCERE0006_RS17895

15. Phosphatidylglycerol synthase (n-C14:0) (PGSA140), EC 2.7.8.5
   CDP-1,2-ditetradecanoylglycerol + Glycerol 3-phosphate → CMP + H+ + Phosphatidylglycerophosphate (ditetradecanoyl, n-C14:0)  (cytosol)
   Genes: WP_001052976.1 or BCERE0006_RS17700

16. phosphatidylglycerol phosphate phosphatase (n-C14:0) (PGPP140), EC 3.1.3.27
   H2O + Phosphatidylglycerophosphate (ditetradecanoyl, n-C14:0) → Phosphatidylglycerol (ditetradecanoyl, n-C14:0) + phosphate  (cytosol)
   Genes: WP_000665101.1 or (BCERE0006_RS10630 or BCERE0006_RS22665 or BCERE0006_RS06230)

17. myristoyl-cardiolipin synthase (CLPNS140), EC 2.7.8.-
   2 Phosphatidylglycerol (ditetradecanoyl, n-C14:0) ⇌ cardiolipin (tetratetradecanoyl, n-C14:0) + Glycerol  (cytosol)
   Genes: WP_000913732.1 or BCERE0006_RS25405 or BCERE0006_RS14615 or BCERE0006_RS08130 or BCERE0006_RS02565 or BCERE0006_RS06675 or BCERE0006_RS09475

18. palmitoyl-cardiolipin synthase (CLPNS160), EC 2.7.8.-
   2 Phosphatidylglycerol (dihexadecanoyl, n-C16:0) ⇌ cardiolipin (tetrahexadecanoyl, n-C16:0) + Glycerol  (cytosol)
   Genes: WP_000913732.1 or BCERE0006_RS25405 or BCERE0006_RS14615 or BCERE0006_RS08130 or BCERE0006_RS02565 or BCERE0006_RS09475 or BCERE0006_RS06675

19. stearoyl-cardiolipin synthase (CLPNS180), EC 2.7.8.-
   2 Phosphatidylglycerol (dioctadecanoyl, n-C18:0) ⇌ cardiolipin (tetraoctadecanoyl, n-C18:0) + Glycerol  (cytosol)
   Genes: BCERE0006_RS02565 or BCERE0006_RS08130 or WP_000913732.1 or BCERE0006_RS25405 or BCERE0006_RS14615 or BCERE0006_RS06675 or BCERE0006_RS09475

20. anteisopentadecanoyl-cardiolipin synthase (CLPNSAI15), EC 2.7.8.-
   2 Phosphatidylglycerol (12-methyl-tetradecanoyl, anteiso-C15) ⇌ cardiolipin (12-methyl-tetradecanoyl, anteiso-C15) + Glycerol  (cytosol)
   Genes: BCERE0006_RS02565 or WP_000913732.1 or BCERE0006_RS25405 or BCERE0006_RS08130 or BCERE0006_RS14615 or BCERE0006_RS09475 or BCERE0006_RS06675

21. anteisoheptadecanoyl-cardiolipin synthase (CLPNSAI17), EC 2.7.8.-
   2 Phosphatidylglycerol (14-methyl-hexadecanoyl, anteiso-C17) ⇌ cardiolipin (14-methyl-hexadecanoyl, anteiso-C17) + Glycerol  (cytosol)
   Genes: BCERE0006_RS02565 or BCERE0006_RS25405 or WP_000913732.1 or BCERE0006_RS08130 or BCERE0006_RS14615 or BCERE0006_RS06675 or BCERE0006_RS09475

22. isotetradecanoyl-cardiolipin synthase (CLPNSI14), EC 2.7.8.-
   2 Phosphatidylglycerol (12-methyltridecanoyl, iso-C14) ⇌ cardiolipin (12-methyl-tridecanoyl, iso-C14) + Glycerol  (cytosol)
   Genes: WP_000913732.1 or BCERE0006_RS14615 or BCERE0006_RS25405 or BCERE0006_RS08130 or BCERE0006_RS02565 or BCERE0006_RS09475 or BCERE0006_RS06675

23. isopentadecanoyl-cardiolipin synthase (CLPNSI15), EC 2.7.8.-
   2 Phosphatidylglycerol (13-methyltetradecanoyl, iso-C15) ⇌ cardiolipin (13-methyl-tetradecanoyl, iso-C15) + Glycerol  (cytosol)
   Genes: WP_000913732.1 or BCERE0006_RS14615 or BCERE0006_RS25405 or BCERE0006_RS08130 or BCERE0006_RS02565 or BCERE0006_RS09475 or BCERE0006_RS06675

24. isohexadecanoyl-cardiolipin synthase (CLPNSI16), EC 2.7.8.-
   2 Phosphatidylglycerol (14-methylpentadecanoyl, iso-C16) ⇌ cardiolipin (14-methyl-pentadecanoyl, iso-C16) + Glycerol  (cytosol)
   Genes: BCERE0006_RS02565 or BCERE0006_RS14615 or WP_000913732.1 or BCERE0006_RS25405 or BCERE0006_RS08130 or BCERE0006_RS09475 or BCERE0006_RS06675

25. isoheptadecanoyl-cardiolipin synthase (CLPNSI17), EC 2.7.8.-
   2 Phosphatidylglycerol (15-methyl-hexadecanoyl, iso-C17) ⇌ cardiolipin (15-methyl-hexadecanoyl, iso-C17) + Glycerol  (cytosol)
   Genes: BCERE0006_RS06675 or BCERE0006_RS09475 or WP_000913732.1 or BCERE0006_RS14615 or BCERE0006_RS25405 or BCERE0006_RS08130 or BCERE0006_RS02565

26. Glycerol Kinase (GLYK), EC 2.7.1.30
   ATP + Glycerol → ADP + Glycerol 3-phosphate + H+  (cytosol)
   Genes: WP_000759996.1 or BCERE0006_RS04695

27. glycerol-3-phosphate acyltransferase (C12:0) (G3PAT120), EC 2.3.1.15
   Dodecanoyl-ACP (n-C12:0ACP) + Glycerol 3-phosphate → 1-acyl-sn-glycerol 3-phosphate(2-) + acyl carrier protein  (cytosol)
   Genes: (WP_000610836.1 or WP_000258967.1) or (BCERE0006_RS18050 and BCERE0006_RS17210)

28. 1-tetradecanoyl-sn-glycerol 3-phosphate O-acyltransferase (n-C12:0) (AGPAT120), EC 2.3.1.51
   1-acyl-sn-glycerol 3-phosphate(2-) + Dodecanoyl-ACP (n-C12:0ACP) → acyl carrier protein + 1,2-didodecanoyl-sn-glycerol 3-phosphate  (cytosol)
   Genes: BCERE0006_RS27845 or WP_000616594.1 or WP_000277788.1 or BCERE0006_RS10320

29. CDP-diacylglycerol synthetase (n-C12:0) (DASYN120), EC 2.7.7.41
   CTP + H+ + 1,2-didodecanoyl-sn-glycerol 3-phosphate → CDP-1,2-didodecanoylglycerol + Diphosphate  (cytosol)
   Genes: BCERE0006_RS17895 or WP_000813596.1

30. Phosphatidylglycerol synthase (n-C12:0) (PGSA120), EC 2.7.8.5
   CDP-1,2-didodecanoylglycerol + Glycerol 3-phosphate → CMP + H+ + Phosphatidylglycerophosphate (didodecanoyl, n-C12:0)  (cytosol)
   Genes: WP_001052976.1 or BCERE0006_RS17700

31. phosphatidylglycerol phosphate phosphatase (n-C14:0) (PGPP120), EC 3.1.3.27
   H2O + Phosphatidylglycerophosphate (didodecanoyl, n-C12:0) → Phosphatidylglycerol (didodecanoyl, n-C12:0) + phosphate  (cytosol)
   Genes: WP_000665101.1 or (BCERE0006_RS06230 or BCERE0006_RS22665 or BCERE0006_RS10630)

32. Phosphatidylserine syntase (n-C12:0) (PSSA120), EC 2.7.8.8
   CDP-1,2-didodecanoylglycerol + L-serine → CMP + H+ + phosphatidylserine (didodecanoyl, n-C12:0)  (cytosol)
   Genes: BCERE0006_RS26460 or BCERE0006_RS05595 or WP_033662803.1 or WP_000285419.1

33. Phosphatidylserine decarboxylase (n-C12:0) (PSD120), EC 4.1.1.65
   H+ + phosphatidylserine (didodecanoyl, n-C12:0) → CO2 + phosphatidylethanolamine (didodecanoyl, n-C12:0)  (cytosol)
   Genes: WP_001255007.1 or BCERE0006_RS20460

34. Lysophospholipase L1 (2-acylglycerophosphotidate, n-C12:0) (LPLIPAL1A120), EC 3.1.1.5
   1-acyl-sn-glycerol 3-phosphate(2-) + H2O → laurate + Glycerol 3-phosphate + H+  (cytosol)
   Genes: BCERE0006_RS22675 or BCERE0006_RS08460

35. glycerol-3-phosphate acyltransferase (C14:0) (G3PAT140), EC 2.3.1.15
   Glycerol 3-phosphate + Myristoyl-ACP (n-C14:0ACP) → 1-tetradecanoyl-sn-glycerol 3-phosphate + acyl carrier protein  (cytosol)
   Genes: (WP_000258967.1 or WP_000610836.1) or (BCERE0006_RS17210 and BCERE0006_RS18050)

36. 1-tetradecanoyl-sn-glycerol 3-phosphate O-acyltransferase (n-C14:0) (AGPAT140), EC 2.3.1.51
   1-tetradecanoyl-sn-glycerol 3-phosphate + Myristoyl-ACP (n-C14:0ACP) → acyl carrier protein + 1,2-ditetradecanoyl-sn-glycerol 3-phosphate  (cytosol)
   Genes: BCERE0006_RS10320 or WP_000277788.1 or WP_000616594.1 or BCERE0006_RS27845

37. Lysophospholipase L1 (2-acylglycerophosphotidate, n-C14:0) (LPLIPAL1A140), EC 3.1.1.5
   1-tetradecanoyl-sn-glycerol 3-phosphate + H2O → Glycerol 3-phosphate + H+ + tetradecanoate (n-C14:0)  (cytosol)
   Genes: BCERE0006_RS08460 or BCERE0006_RS22675

38. glycerol-3-phosphate acyltransferase (C14:1) (G3PAT141), EC 2.3.1.15
   Glycerol 3-phosphate + cis-tetradec-7-enoyl-[acyl-carrier protein] (n-C14:1) → 1-tetradec-7-enoyl-sn-glycerol 3-phosphate + acyl carrier protein  (cytosol)
   Genes: (WP_000258967.1 or WP_000610836.1) or (BCERE0006_RS17210 and BCERE0006_RS18050)

39. 1-tetradec-7-enoyl-sn-glycerol 3-phosphate O-acyltransferase (n-C14:1) (AGPAT141), EC 2.3.1.51
   1-tetradec-7-enoyl-sn-glycerol 3-phosphate + cis-tetradec-7-enoyl-[acyl-carrier protein] (n-C14:1) → acyl carrier protein + 1,2-ditetradec-7-enoyl-sn-glycerol 3-phosphate  (cytosol)
   Genes: WP_000277788.1 or BCERE0006_RS10320 or BCERE0006_RS27845 or WP_000616594.1

40. CDP-diacylglycerol synthetase (n-C14:1) (DASYN141), EC 2.7.7.41
   CTP + H+ + 1,2-ditetradec-7-enoyl-sn-glycerol 3-phosphate → CDP-1,2-ditetradec-7-enoylglycerol + Diphosphate  (cytosol)
   Genes: WP_000813596.1 or BCERE0006_RS17895

41. Phosphatidylglycerol synthase (n-C14:1) (PGSA141), EC 2.7.8.5
   CDP-1,2-ditetradec-7-enoylglycerol + Glycerol 3-phosphate → CMP + H+ + Phosphatidylglycerophosphate (ditetradec-7-enoyl, n-C14:1)  (cytosol)
   Genes: WP_001052976.1 or BCERE0006_RS17700

42. phosphatidylglycerol phosphate phosphatase (n-C14:1) (PGPP141), EC 3.1.3.27
   H2O + Phosphatidylglycerophosphate (ditetradec-7-enoyl, n-C14:1) → Phosphatidylglycerol (ditetradec-7-enoyl, n-C14:1) + phosphate  (cytosol)
   Genes: WP_000665101.1 or (BCERE0006_RS06230 or BCERE0006_RS22665 or BCERE0006_RS10630)

43. Phosphatidylserine syntase (n-C14:1) (PSSA141), EC 2.7.8.8
   CDP-1,2-ditetradec-7-enoylglycerol + L-serine → CMP + H+ + phosphatidylserine (ditetradec-7-enoyl, n-C14:1)  (cytosol)
   Genes: BCERE0006_RS26460 or BCERE0006_RS05595 or WP_000285419.1 or WP_033662803.1

44. Phosphatidylserine decarboxylase (n-C14:1) (PSD141), EC 4.1.1.65
   H+ + phosphatidylserine (ditetradec-7-enoyl, n-C14:1) → CO2 + phosphatidylethanolamine (ditetradec-7-enoyl, n-C14:1)  (cytosol)
   Genes: BCERE0006_RS20460 or WP_001255007.1

45. Lysophospholipase L1 (2-acylglycerophosphotidate, n-C14:1) (LPLIPAL1A141), EC 3.1.1.5
   1-tetradec-7-enoyl-sn-glycerol 3-phosphate + H2O → Glycerol 3-phosphate + H+ + tetradecenoate (n-C14:1)  (cytosol)
   Genes: BCERE0006_RS22675 or BCERE0006_RS08460

46. glycerol-3-phosphate acyltransferase (C16:0) (G3PAT160), EC 2.3.1.15
   Glycerol 3-phosphate + Palmitoyl-ACP (n-C16:0ACP) → 1-hexadecanoyl-sn-glycerol 3-phosphate + acyl carrier protein  (cytosol)
   Genes: (WP_000258967.1 or WP_000610836.1) or (BCERE0006_RS18050 and BCERE0006_RS17210)

47. palmitoyl-1-acylglycerol-3-phosphate O-acyltransferase (ACOAAGPAT160), EC 2.3.1.51
   1-hexadecanoyl-sn-glycerol 3-phosphate + Palmitoyl-CoA (n-C16:0CoA) → CoA + 1,2-dihexadecanoyl-sn-glycerol 3-phosphate  (cytosol)
   Genes: WP_000277788.1 or BCERE0006_RS10320 or BCERE0006_RS27845 or WP_000616594.1

48. CDP-diacylglycerol synthetase (n-C16:0) (DASYN160), EC 2.7.7.41
   CTP + H+ + 1,2-dihexadecanoyl-sn-glycerol 3-phosphate → CDP-1,2-dihexadecanoylglycerol + Diphosphate  (cytosol)
   Genes: WP_000813596.1 or BCERE0006_RS17895

49. Phosphatidylglycerol synthase (n-C16:0) (PGSA160), EC 2.7.8.5
   CDP-1,2-dihexadecanoylglycerol + Glycerol 3-phosphate → CMP + H+ + Phosphatidylglycerophosphate (dihexadecanoyl, n-C16:0)  (cytosol)
   Genes: WP_001052976.1 or BCERE0006_RS17700

50. phosphatidylglycerol phosphate phosphatase (n-C16:0) (PGPP160), EC 3.1.3.27
   H2O + Phosphatidylglycerophosphate (dihexadecanoyl, n-C16:0) → Phosphatidylglycerol (dihexadecanoyl, n-C16:0) + phosphate  (cytosol)
   Genes: WP_000665101.1 or (BCERE0006_RS10630 or BCERE0006_RS22665 or BCERE0006_RS06230)

51. Phosphatidylserine syntase (n-C16:0) (PSSA160), EC 2.7.8.8
   CDP-1,2-dihexadecanoylglycerol + L-serine → CMP + H+ + phosphatidylserine (dihexadecanoyl, n-C16:0)  (cytosol)
   Genes: BCERE0006_RS26460 or BCERE0006_RS05595 or WP_033662803.1 or WP_000285419.1

52. Phosphatidylserine decarboxylase (n-C16:0) (PSD160), EC 4.1.1.65
   H+ + phosphatidylserine (dihexadecanoyl, n-C16:0) → CO2 + phosphatidylethanolamine (dihexadecanoyl, n-C16:0)  (cytosol)
   Genes: BCERE0006_RS20460 or WP_001255007.1

53. 1-hexadecanoyl-sn-glycerol 3-phosphate O-acyltransferase (n-C16:0) (AGPAT160), EC 2.3.1.51
   1-hexadecanoyl-sn-glycerol 3-phosphate + Palmitoyl-ACP (n-C16:0ACP) → acyl carrier protein + 1,2-dihexadecanoyl-sn-glycerol 3-phosphate  (cytosol)
   Genes: WP_000616594.1 or BCERE0006_RS27845 or BCERE0006_RS10320 or WP_000277788.1

54. Lysophospholipase L1 (2-acylglycerophosphotidate, n-C16:0) (LPLIPAL1A160), EC 3.1.1.5
   1-hexadecanoyl-sn-glycerol 3-phosphate + H2O → Glycerol 3-phosphate + H+ + Hexadecanoate (n-C16:0)  (cytosol)
   Genes: BCERE0006_RS08460 or BCERE0006_RS22675

55. glycerol-3-phosphate acyltransferase (C16:1) (G3PAT161), EC 2.3.1.15
   Glycerol 3-phosphate + cis-hexadec-9-enoyl-[acyl-carrier protein] (n-C16:1) → 1-hexadec-9-enoyl-sn-glycerol 3-phosphate + acyl carrier protein  (cytosol)
   Genes: (WP_000258967.1 or WP_000610836.1) or (BCERE0006_RS17210 and BCERE0006_RS18050)

56. 1-hexadec-7-enoyl-sn-glycerol 3-phosphate O-acyltransferase (n-C16:1) (AGPAT161), EC 2.3.1.51
   1-hexadec-9-enoyl-sn-glycerol 3-phosphate + cis-hexadec-9-enoyl-[acyl-carrier protein] (n-C16:1) → acyl carrier protein + 1,2-dihexadec-9-enoyl-sn-glycerol 3-phosphate  (cytosol)
   Genes: WP_000277788.1 or BCERE0006_RS10320 or BCERE0006_RS27845 or WP_000616594.1

57. CDP-diacylglycerol synthetase (n-C16:1) (DASYN161), EC 2.7.7.41
   CTP + H+ + 1,2-dihexadec-9-enoyl-sn-glycerol 3-phosphate → CDP-1,2-dihexadec-9-enoylglycerol + Diphosphate  (cytosol)
   Genes: BCERE0006_RS17895 or WP_000813596.1

58. Phosphatidylglycerol synthase (n-C16:1) (PGSA161), EC 2.7.8.5
   CDP-1,2-dihexadec-9-enoylglycerol + Glycerol 3-phosphate → CMP + H+ + Phosphatidylglycerophosphate (dihexadec-9-enoyl, n-C16:1)  (cytosol)
   Genes: WP_001052976.1 or BCERE0006_RS17700

59. phosphatidylglycerol phosphate phosphatase (n-C16:1) (PGPP161), EC 3.1.3.27
   H2O + Phosphatidylglycerophosphate (dihexadec-9-enoyl, n-C16:1) → Phosphatidylglycerol (dihexadec-9-enoyl, n-C16:1) + phosphate  (cytosol)
   Genes: WP_000665101.1 or (BCERE0006_RS06230 or BCERE0006_RS22665 or BCERE0006_RS10630)

60. Phosphatidylserine syntase (n-C16:1) (PSSA161), EC 2.7.8.8
   CDP-1,2-dihexadec-9-enoylglycerol + L-serine → CMP + H+ + phosphatidylserine (dihexadec-9-enoyl, n-C16:1)  (cytosol)
   Genes: BCERE0006_RS26460 or WP_033662803.1 or WP_000285419.1 or BCERE0006_RS05595

61. Phosphatidylserine decarboxylase (n-C16:1) (PSD161), EC 4.1.1.65
   H+ + phosphatidylserine (dihexadec-9-enoyl, n-C16:1) → CO2 + phosphatidylethanolamine (dihexadec-9enoyl, n-C16:1)  (cytosol)
   Genes: WP_001255007.1 or BCERE0006_RS20460

62. Lysophospholipase L1 (2-acylglycerophosphotidate, n-C16:1) (LPLIPAL1A161), EC 3.1.1.5
   1-hexadec-9-enoyl-sn-glycerol 3-phosphate + H2O → Glycerol 3-phosphate + H+ + Hexadecenoate (n-C16:1)  (cytosol)
   Genes: BCERE0006_RS22675 or BCERE0006_RS08460

63. glycerol-3-phosphate acyltransferase (C18:0) (G3PAT180), EC 2.3.1.15
   Glycerol 3-phosphate + Octadecanoyl-ACP (n-C18:0ACP) → 1-octadecanoyl-sn-glycerol 3-phosphate + acyl carrier protein  (cytosol)
   Genes: (WP_000258967.1 or WP_000610836.1) or (BCERE0006_RS18050 and BCERE0006_RS17210)

64. stearoyl-1-acylglycerol-3-phosphate O-acyltransferase (ACOAAGPAT180), EC 2.3.1.51
   1-octadecanoyl-sn-glycerol 3-phosphate + Stearoyl-CoA (n-C18:0CoA) → CoA + 1,2-dioctadecanoyl-sn-glycerol 3-phosphate  (cytosol)
   Genes: WP_000616594.1 or BCERE0006_RS27845 or BCERE0006_RS10320 or WP_000277788.1

65. CDP-diacylglycerol synthetase (n-C18:0) (DASYN180), EC 2.7.7.41
   CTP + H+ + 1,2-dioctadecanoyl-sn-glycerol 3-phosphate → CDP-1,2-dioctadecanoylglycerol + Diphosphate  (cytosol)
   Genes: WP_000813596.1 or BCERE0006_RS17895

66. Phosphatidylglycerol synthase (n-C18:0) (PGSA180), EC 2.7.8.5
   CDP-1,2-dioctadecanoylglycerol + Glycerol 3-phosphate → CMP + H+ + Phosphatidylglycerophosphate (dioctadecanoyl, n-C18:0)  (cytosol)
   Genes: WP_001052976.1 or BCERE0006_RS17700

67. phosphatidylglycerol phosphate phosphatase (n-C18:0) (PGPP180), EC 3.1.3.27
   H2O + Phosphatidylglycerophosphate (dioctadecanoyl, n-C18:0) → Phosphatidylglycerol (dioctadecanoyl, n-C18:0) + phosphate  (cytosol)
   Genes: WP_000665101.1 or (BCERE0006_RS22665 or BCERE0006_RS06230 or BCERE0006_RS10630)

68. Phosphatidylserine syntase (n-C18:0) (PSSA180), EC 2.7.8.8
   CDP-1,2-dioctadecanoylglycerol + L-serine → CMP + H+ + phosphatidylserine (dioctadecanoyl, n-C18:0)  (cytosol)
   Genes: BCERE0006_RS05595 or WP_033662803.1 or WP_000285419.1 or BCERE0006_RS26460

69. Phosphatidylserine decarboxylase (n-C18:0) (PSD180), EC 4.1.1.65
   H+ + phosphatidylserine (dioctadecanoyl, n-C18:0) → CO2 + phosphatidylethanolamine (dioctadecanoyl, n-C18:0)  (cytosol)
   Genes: BCERE0006_RS20460 or WP_001255007.1

70. Phosphatidate phosphatase (n-C18:0) (PAPA180), EC 3.1.3.4
   H2O + 1,2-dioctadecanoyl-sn-glycerol 3-phosphate → 1,2-Diacyl-sn-glycerol (dioctadecanoyl, n-C18:0) + phosphate  (cytosol)

71. diacylglycerol kinase (n-C18:0) (DAGK180), EC 2.7.1.107
   1,2-Diacyl-sn-glycerol (dioctadecanoyl, n-C18:0) + ATP → ADP + H+ + 1,2-dioctadecanoyl-sn-glycerol 3-phosphate  (cytosol)
   Genes: WP_000977670.1 or BCERE0006_RS20280 or WP_000715484.1 or WP_000085775.1

72. 1-octadecanoyl-sn-glycerol 3-phosphate O-acyltransferase (n-C18:0) (AGPAT180), EC 2.3.1.51
   1-octadecanoyl-sn-glycerol 3-phosphate + Octadecanoyl-ACP (n-C18:0ACP) → acyl carrier protein + 1,2-dioctadecanoyl-sn-glycerol 3-phosphate  (cytosol)
   Genes: BCERE0006_RS27845 or WP_000616594.1 or WP_000277788.1 or BCERE0006_RS10320

73. Lysophospholipase L1 (2-acylglycerophosphotidate, n-C18:0) (LPLIPAL1A180), EC 3.1.1.5
   1-octadecanoyl-sn-glycerol 3-phosphate + H2O → Glycerol 3-phosphate + H+ + octadecanoate (n-C18:0)  (cytosol)
   Genes: BCERE0006_RS08460 or BCERE0006_RS22675

74. glycerol-3-phosphate acyltransferase (C18:1) (G3PAT181), EC 2.3.1.15
   Glycerol 3-phosphate + cis-octadec-11-enoyl-[acyl-carrier protein] (n-C18:1) → 1-octadec-11-enoyl-sn-glycerol 3-phosphate + acyl carrier protein  (cytosol)
   Genes: (WP_000610836.1 or WP_000258967.1) or (BCERE0006_RS17210 and BCERE0006_RS18050)

75. 1-octadec-7-enoyl-sn-glycerol 3-phosphate O-acyltransferase (n-C18:1) (AGPAT181), EC 2.3.1.51
   1-octadec-11-enoyl-sn-glycerol 3-phosphate + cis-octadec-11-enoyl-[acyl-carrier protein] (n-C18:1) → acyl carrier protein + 1,2-dioctadec-11-enoyl-sn-glycerol 3-phosphate  (cytosol)
   Genes: BCERE0006_RS10320 or WP_000277788.1 or WP_000616594.1 or BCERE0006_RS27845

76. CDP-diacylglycerol synthetase (n-C18:1) (DASYN181), EC 2.7.7.41
   CTP + H+ + 1,2-dioctadec-11-enoyl-sn-glycerol 3-phosphate → CDP-1,2-dioctadec-11-enoylglycerol + Diphosphate  (cytosol)
   Genes: WP_000813596.1 or BCERE0006_RS17895

77. Phosphatidylglycerol synthase (n-C18:1) (PGSA181), EC 2.7.8.5
   CDP-1,2-dioctadec-11-enoylglycerol + Glycerol 3-phosphate → CMP + H+ + Phosphatidylglycerophosphate (dioctadec-11-enoyl, n-C18:1)  (cytosol)
   Genes: BCERE0006_RS17700 or WP_001052976.1

78. phosphatidylglycerol phosphate phosphatase (n-C18:1) (PGPP181), EC 3.1.3.27
   H2O + Phosphatidylglycerophosphate (dioctadec-11-enoyl, n-C18:1) → Phosphatidylglycerol (dioctadec-11-enoyl, n-C18:1) + phosphate  (cytosol)
   Genes: WP_000665101.1 or (BCERE0006_RS10630 or BCERE0006_RS06230 or BCERE0006_RS22665)

79. Phosphatidylserine syntase (n-C18:1) (PSSA181), EC 2.7.8.8
   CDP-1,2-dioctadec-11-enoylglycerol + L-serine → CMP + H+ + phosphatidylserine (dioctadec-11-enoyl, n-C18:1)  (cytosol)
   Genes: BCERE0006_RS26460 or BCERE0006_RS05595 or WP_033662803.1 or WP_000285419.1

80. Phosphatidylserine decarboxylase (n-C18:1) (PSD181), EC 4.1.1.65
   H+ + phosphatidylserine (dioctadec-11-enoyl, n-C18:1) → CO2 + phosphatidylethanolamine (dioctadec-11-enoyl, n-C18:1)  (cytosol)
   Genes: WP_001255007.1 or BCERE0006_RS20460

81. Lysophospholipase L1 (2-acylglycerophosphotidate, n-C18:1) (LPLIPAL1A181), EC 3.1.1.5
   1-octadec-11-enoyl-sn-glycerol 3-phosphate + H2O → Glycerol 3-phosphate + H+ + octadecenoate (n-C18:1)  (cytosol)
   Genes: BCERE0006_RS08460 or BCERE0006_RS22675

82. anteisopentadecanoyl-glycerol-3-phosphate O-acyltransferase (G3PATAI15), EC 2.3.1.15
   fa4coa,Anteiso-C15:0 CoA Anteisopentadecanoyl-CoA + Glycerol 3-phosphate + H+ → 1-anteisopentadecanoyl-sn-glycerol 3-phosphate (12-methyl-tetradecanoyl, anteiso-C15) + CoA  (cytosol)
   Genes: (WP_000610836.1 or WP_000258967.1) or (BCERE0006_RS17210 and BCERE0006_RS18050)

83. anteisopentadecanoyl-1-acylglycerol-3-phosphate O-acyltransferase (ACOAAGPATAI15), EC 2.3.1.51
   1-anteisopentadecanoyl-sn-glycerol 3-phosphate (12-methyl-tetradecanoyl, anteiso-C15) + fa4coa,Anteiso-C15:0 CoA Anteisopentadecanoyl-CoA → CoA + H+ + 1,2-dianteisopentadecanoyl-sn-glycerol 3-phosphate (12-methyl-tetradecanoyl, anteiso-C15)  (cytosol)
   Genes: WP_000616594.1 or BCERE0006_RS27845 or BCERE0006_RS10320 or WP_000277788.1

84. anteisopentadecanoyl-phosphatidate cytidylyltransferase (DASYNAI15), EC 2.7.7.41
   CTP + H+ + 1,2-dianteisopentadecanoyl-sn-glycerol 3-phosphate (12-methyl-tetradecanoyl, anteiso-C15) → CDP-1,2-dianteisopentadecanoylglycerol (12-methyl-tetradecanoyl, anteiso-C15) + Diphosphate  (cytosol)
   Genes: BCERE0006_RS17895 or WP_000813596.1

85. anteisopentadecanoyl-CDPdiacylglycerolsn-glycerol-3-phosphate 3-phosphatidyltransferase (PGSAAI15), EC 2.7.8.5
   CDP-1,2-dianteisopentadecanoylglycerol (12-methyl-tetradecanoyl, anteiso-C15) + Glycerol 3-phosphate → CMP + H+ + Phosphatidylglycerophosphate (12-methyl-tetradecanoyl, anteiso-C15)  (cytosol)
   Genes: BCERE0006_RS17700 or WP_001052976.1

86. anteisopentadecanoyl-Phosphatidylglycerophosphate phosphohydrolase (PGPPAI15), EC 3.1.3.27
   H2O + Phosphatidylglycerophosphate (12-methyl-tetradecanoyl, anteiso-C15) → Phosphatidylglycerol (12-methyl-tetradecanoyl, anteiso-C15) + phosphate  (cytosol)
   Genes: WP_000665101.1 or (BCERE0006_RS10630 or BCERE0006_RS06230 or BCERE0006_RS22665)

87. anteisopentadecanoyl-CDPdiacylglycerol-serine O-phosphatidyltransferase (PSSAAI15), EC 2.7.8.8
   CDP-1,2-dianteisopentadecanoylglycerol (12-methyl-tetradecanoyl, anteiso-C15) + L-serine → CMP + H+ + Phosphatidylserine (12-methyl-tetradecanoyl, anteiso-C15)  (cytosol)
   Genes: WP_033662803.1 or WP_000285419.1 or BCERE0006_RS05595 or BCERE0006_RS26460

88. anteisopentadecanoyl-phosphatidylserine decarboxylase (PSDAI15), EC 4.1.1.65
   H+ + Phosphatidylserine (12-methyl-tetradecanoyl, anteiso-C15) → CO2 + Phosphatidylethanolamine (12-methyl-tetradecanoyl, anteiso-C15)  (cytosol)
   Genes: BCERE0006_RS20460 or WP_001255007.1

89. anteisoheptadecanoyl-glycerol-3-phosphate O-acyltransferase (G3PATAI17), EC 2.3.1.15
   fa12coa,Anteiso-C17:0 CoA Anteisoheptadecanoyl-CoA + Glycerol 3-phosphate → 1-anteisoheptadecanoyl-sn-glycerol 3-phosphate (14-methyl-hexadecanoyl, anteiso-C17) + CoA  (cytosol)
   Genes: (WP_000258967.1 or WP_000610836.1) or (BCERE0006_RS17210 and BCERE0006_RS18050)

90. anteisoheptadecanoyl-1-acylglycerol-3-phosphate O-acyltransferase (ACOAAGPATAI17), EC 2.3.1.51
   1-anteisoheptadecanoyl-sn-glycerol 3-phosphate (14-methyl-hexadecanoyl, anteiso-C17) + fa12coa,Anteiso-C17:0 CoA Anteisoheptadecanoyl-CoA → CoA + 1,2-dianteisoheptadecanoyl-sn-glycerol 3-phosphate (14-methyl-hexadecanoyl, anteiso-C17)  (cytosol)
   Genes: WP_000616594.1 or BCERE0006_RS27845 or BCERE0006_RS10320 or WP_000277788.1

91. anteisoheptadecanoyl-phosphatidate cytidylyltransferase (DASYNAI17), EC 2.7.7.41
   CTP + H+ + 1,2-dianteisoheptadecanoyl-sn-glycerol 3-phosphate (14-methyl-hexadecanoyl, anteiso-C17) → CDP-1,2-dianteisoheptadecanoylglycerol (14-methyl-hexadecanoyl, anteiso-C17) + Diphosphate  (cytosol)
   Genes: BCERE0006_RS17895 or WP_000813596.1

92. anteisoheptadecanoyl-CDPdiacylglycerolsn-glycerol-3-phosphate 3-phosphatidyltransferase (PGSAAI17), EC 2.7.8.5
   CDP-1,2-dianteisoheptadecanoylglycerol (14-methyl-hexadecanoyl, anteiso-C17) + Glycerol 3-phosphate → CMP + H+ + Phosphatidylglycerophosphate (14-methyl-hexadecanoyl, anteiso-C17)  (cytosol)
   Genes: WP_001052976.1 or BCERE0006_RS17700

93. anteisoheptadecanoyl-Phosphatidylglycerophosphate phosphohydrolase (PGPPAI17), EC 3.1.3.27
   H2O + Phosphatidylglycerophosphate (14-methyl-hexadecanoyl, anteiso-C17) → Phosphatidylglycerol (14-methyl-hexadecanoyl, anteiso-C17) + phosphate  (cytosol)
   Genes: WP_000665101.1 or (BCERE0006_RS10630 or BCERE0006_RS06230 or BCERE0006_RS22665)

94. anteisoheptadecanoyl-CDPdiacylglycerol-serine O-phosphatidyltransferase (PSSAAI17), EC 2.7.8.8
   CDP-1,2-dianteisoheptadecanoylglycerol (14-methyl-hexadecanoyl, anteiso-C17) + L-serine → CMP + H+ + Phosphatidylserine (14-methyl-hexadecanoyl, anteiso-C17)  (cytosol)
   Genes: BCERE0006_RS05595 or WP_033662803.1 or WP_000285419.1 or BCERE0006_RS26460

95. anteisoheptadecanoyl-phosphatidylserine decarboxylase (PSDAI17), EC 4.1.1.65
   H+ + Phosphatidylserine (14-methyl-hexadecanoyl, anteiso-C17) → CO2 + Phosphatidylethanolamine (14-methyl-hexadecanoyl, anteiso-C17)  (cytosol)
   Genes: WP_001255007.1 or BCERE0006_RS20460

96. anteisoheptadecanoyl-phosphatidic acid phosphatase (PAAI17P), EC 3.1.3.4
   H2O + 1,2-dianteisoheptadecanoyl-sn-glycerol 3-phosphate (14-methyl-hexadecanoyl, anteiso-C17) → 1,2-Dianteisoheptadecanoyl-sn-glycerol + phosphate  (cytosol)

97. anteisoheptadecanoyl-UDP-glucosyltransferase (monoglucosyl) (AIHDUDPMG)
   1,2-Dianteisoheptadecanoyl-sn-glycerol + UDPglucose ⇌ H+ + Monoglucosyl-1,2 dianteisoheptadecanoylglycerol + UDP  (cytosol)
   Genes: BCERE0006_RS02120

98. anteisoheptadecanoyl-UDP-glucosyltransferase (diglucosyl) (AIHDUPDG)
   Monoglucosyl-1,2 dianteisoheptadecanoylglycerol + UDPglucose ⇌ Diglucosyl-1,2 dianteisoheptadecanoylglycerol + H+ + UDP  (cytosol)
   Genes: BCERE0006_RS02120

99. anteisoheptadecanoyl-Diacylglycerol kinase (IAHDGK), EC 2.7.1.107
   1,2-Dianteisoheptadecanoyl-sn-glycerol + ATP → ADP + H+ + 1,2-dianteisoheptadecanoyl-sn-glycerol 3-phosphate (14-methyl-hexadecanoyl, anteiso-C17)  (cytosol)
   Genes: WP_000085775.1 or WP_000715484.1 or BCERE0006_RS20280 or WP_000977670.1

100. isotetradecanoyl-glycerol-3-phosphate O-acyltransferase (G3PATI14), EC 2.3.1.15
   Glycerol 3-phosphate + H+ + fa1coa,Iso-C14:0 CoA Isotetradecanoyl-CoA → 1-isotetradecanoyl-sn-glycerol 3-phosphate (12-methyl-tridecanoyl, iso-C14) + CoA  (cytosol)
   Genes: (WP_000258967.1 or WP_000610836.1) or (BCERE0006_RS18050 and BCERE0006_RS17210)